One subsystem of EMBL GEMs Akkermansia muciniphila ATCC BAA 835, a genome-scale metabolic model of Akkermansia muciniphila ATCC BAA 835: 10 reactions and 11 genes.
The model file names no subsystems; reactions are grouped by the subsystem or pathway that their identifiers have in BiGG, VMH, KEGG or MetaCyc, so a group may be only a fragment of its pathway.

reaction | equation | compartment | EC | gene rule | PMID
Fumarase | Fumarate + H2O <=> L-Malate | cytosol | 4.2.1.2 | GOZ73_RS11705 [WP_012421166_1] | -
Malate dehydrogenase | L-Malate + NAD+ <=> H+ + NADH + Oxaloacetate | cytosol | 1.1.1.37 | GOZ73_RS07615 [WP_012420473_1] | -
Citrate synthase | Acetyl-CoA + H2O + Oxaloacetate => Citrate + CoA + H+ | cytosol | 2.3.3.3 | GOZ73_RS08850 [WP_012420608_1] | -
Aconitase | Citrate <=> Isocitrate | cytosol | 4.2.1.3 | WP_012419951.1 | -
Aconitase (half-reaction B, Isocitrate hydro-lyase) | Cis-Aconitate + H2O <=> Isocitrate | cytosol | 4.2.1.3 | WP_012419951.1 | -
Isocitrate dehydrogenase (NADP) | Isocitrate + NADP+ <=> 2-Oxoglutarate + CO2 + NADPH | cytosol | 1.1.1.42 | WP_012420908.1 | -
2-Oxogluterate dehydrogenase | 2-Oxoglutarate + CoA + NAD+ => CO2 + NADH + Succinyl-CoA | cytosol | 2.3.1.61 | WP_012420722.1 and WP_012420725.1 and WP_012420726.1 | -
Succinyl-CoA synthetase (ADP-forming) | ATP + CoA + Succinate <=> ADP + Phosphate + Succinyl-CoA | cytosol | 6.2.1.5 | WP_012420745.1 and WP_012420746.1 | -
2 oxoglutarate decarboxylase | 2-Oxoglutarate + H+ => CO2 + Succinic semialdehyde | cytosol | 4.1.1.71 | WP_081429241.1 | -
Aconitase (half-reaction A, Citrate hydro-lyase) | Citrate <=> Cis-Aconitate + H2O | cytosol | 4.2.1.3 | WP_012419951.1 | -

Genes: WP_012419951.1, WP_012420722.1, WP_012420725.1, WP_012420726.1, GOZ73_RS08850, GOZ73_RS11705, WP_012420908.1, GOZ73_RS07615, WP_081429241.1, WP_012420745.1, WP_012420746.1

Subsystem: Citric Acid Cycle